A KEGG organism pathway
Organism: Rhodococcus sp. WMMA185 (Prokaryotes > Bacteria > Actinomycetota > Rhodococcus) (part 3 of 8)
Derived from the reference map by orthology, which does not show that the pathway is active here.

## Reaction sequence 40 (genes listed for only part of it)
Step 22: trans-Hex-2-enoyl-CoA <=> (S)-Hydroxyhexanoyl-CoA. (S)-Hydroxyhexanoyl-CoA <=> trans-Hex-2-enoyl-CoA + H2O (R04749, EC 4.2.1.17). Catalysed by enoyl-CoA hydratase: BFN03_05195, BFN03_11435, BFN03_17005.
Step 23: (S)-Hydroxyhexanoyl-CoA <=> 3-Oxohexanoyl-CoA. Reaction R04748. No gene is listed for this step.
Step 24: 3-Oxohexanoyl-CoA <=> Butanoyl-CoA + Acetyl-CoA. Acetyl-CoA + Butanoyl-CoA <=> CoA + 3-Oxohexanoyl-CoA (R01177, EC 2.3.1.16, 2.3.1.9). Catalysed by acetyl-CoA C-acetyltransferase: BFN03_00805, BFN03_02075, BFN03_03375, BFN03_10700, BFN03_14710, BFN03_14730, BFN03_15040, BFN03_17480; acetyl-CoA acyltransferase: BFN03_06585.
Step 25: Butanoyl-CoA <=> Crotonoyl-CoA. Butanoyl-CoA + FAD <=> FADH2 + Crotonoyl-CoA (R01175, EC 1.3.8.7). Catalysed by acyl-CoA dehydrogenase: BFN03_04855, BFN03_05945, BFN03_11340, BFN03_12155, BFN03_19630.
Step 26: Crotonoyl-CoA <=> (S)-3-Hydroxybutanoyl-CoA. (S)-3-Hydroxybutanoyl-CoA <=> Crotonoyl-CoA + H2O (R03026, EC 4.2.1.150, 4.2.1.17). Catalysed by enoyl-CoA hydratase: BFN03_05195, BFN03_11435, BFN03_17005; short-chain-enoyl-CoA hydratase: BFN03_03035, BFN03_07135.
Step 27: (S)-3-Hydroxybutanoyl-CoA <=> Acetoacetyl-CoA. Reaction R01975. No gene is listed for this step.
Step 28: Acetoacetyl-CoA <=> Acetyl-CoA. 2 Acetyl-CoA <=> CoA + Acetoacetyl-CoA (R00238, EC 2.3.1.16, 2.3.1.9). Catalysed by acetyl-CoA C-acetyltransferase: BFN03_00805, BFN03_02075, BFN03_03375, BFN03_10700, BFN03_14710, BFN03_14730, BFN03_15040, BFN03_17480; acetyl-CoA acyltransferase: BFN03_06585.

## Reaction sequence 41 (genes listed for only part of it)
Step 1: Acetyl-CoA <=> Pyruvate. Reaction R01196 (BFN03_00175, BFN03_00180), as in the alternative to steps 1-3 of reaction sequence 37.
Step 2: Pyruvate <=> Phosphoenolpyruvate. ATP + Pyruvate + H2O <=> AMP + Phosphoenolpyruvate + Orthophosphate (R00199, EC 2.7.9.2). Catalysed by pyruvate, water dikinase: BFN03_08000.
Step 3: Phosphoenolpyruvate <=> Oxaloacetate. Orthophosphate + Oxaloacetate <=> H2O + Phosphoenolpyruvate + CO2 (R00345, EC 4.1.1.31). Catalysed by phosphoenolpyruvate carboxylase: BFN03_07450.
  Alternative to steps 2-3: Pyruvate <=> Oxaloacetate. ATP + Pyruvate + HCO3- <=> ADP + Orthophosphate + Oxaloacetate (R00344, EC 6.4.1.1). Catalysed by pyruvate carboxylase: BFN03_05495.
Step 4: Oxaloacetate <=> (S)-Malate. Reaction R00342. No gene is listed for this step.
Step 5: (S)-Malate <=> Fumarate. Reaction R01082 (BFN03_02420, aspA), as in step 9 of reaction sequence 1.
Step 6: Fumarate <=> Succinate. Reaction R02164 (BFN03_04100, BFN03_09320, BFN03_04095, BFN03_09315, BFN03_04110, BFN03_04105), as in step 8 of reaction sequence 1.
Step 7: Succinate <=> Succinyl-CoA. Reaction R00405 (BFN03_01490, BFN03_01485), as in step 7 of reaction sequence 1.
Step 8: Succinyl-CoA <=> 2-Oxoglutarate. Reaction R01197 (BFN03_00175, BFN03_00180), as in the alternative to steps 4-5 of reaction sequence 1.
Step 9: 2-Oxoglutarate <=> Isocitrate. Reaction R00267 (BFN03_03995), as in step 3 of reaction sequence 1.
Step 10: Isocitrate <=> cis-Aconitate. Reaction R01900 (BFN03_00145), as in step 2 of reaction sequence 1.
Step 11: cis-Aconitate <=> Citrate. Reaction R01325 (BFN03_00145), as in step 2 of reaction sequence 1.
Step 12: Citrate <=> (3S)-Citryl-CoA. Reaction R01322. No gene is listed for this step.
Step 13: (3S)-Citryl-CoA <=> Oxaloacetate + Acetyl-CoA. Reaction R00354. No gene is listed for this step.

## Reaction sequence 42
Step 1: Uroporphyrinogen III <=> Precorrin 2. Reaction R03194 (BFN03_05925, BFN03_12645), as in step 6 of reaction sequence 9.
Step 2: Precorrin 2 <=> Precorrin 3A. S-Adenosyl-L-methionine + Precorrin 2 <=> S-Adenosyl-L-homocysteine + Precorrin 3A + H+ (R03948, EC 2.1.1.130). Catalysed by precorrin-2 C20-methyltransferase / precorrin-3B C17-methyltransferase: BFN03_08215.
Step 3: Precorrin 3A <=> Precorrin 3B. Precorrin 3A + Oxygen + NADH + H+ <=> Precorrin 3B + NAD+ + H2O (R05217, EC 1.14.13.83). Catalysed by precorrin-3B synthase: BFN03_08205.
Step 4: Precorrin 3B <=> Precorrin 4. S-Adenosyl-L-methionine + Precorrin 3B <=> S-Adenosyl-L-homocysteine + Precorrin 4 (R05180, EC 2.1.1.131). Catalysed by precorrin-2 C20-methyltransferase / precorrin-3B C17-methyltransferase: BFN03_08215.
Step 5: Precorrin 4 <=> Precorrin 5. S-Adenosyl-L-methionine + Precorrin 4 <=> S-Adenosyl-L-homocysteine + Precorrin 5 (R05181, EC 2.1.1.133). Catalysed by precorrin-4/cobalt-precorrin-4 C11-methyltransferase: BFN03_08255.
Step 6: Precorrin 5 <=> Precorrin 6X. Precorrin 6X + Acetate + S-Adenosyl-L-homocysteine <=> Precorrin 5 + S-Adenosyl-L-methionine + H2O (R05219, EC 2.1.1.152). Catalysed by precorrin-6A synthase: BFN03_13470.
Step 7: Precorrin 6X <=> Precorrin 6Y. Precorrin 6Y + NADP+ <=> Precorrin 6X + NADPH + H+ (R05150, EC 1.3.1.54). Catalysed by precorrin-6A/cobalt-precorrin-6A reductase: BFN03_08250.
Step 8: Precorrin 6Y <=> Precorrin 8X. 2 S-Adenosyl-L-methionine + Precorrin 6Y <=> 2 S-Adenosyl-L-homocysteine + Precorrin 8X + CO2 (R05149, EC 2.1.1.132). Catalysed by precorrin-6B C5,15-methyltransferase / cobalt-precorrin-6B C5,C15-methyltransferase: BFN03_08260.
Step 9: Precorrin 8X <=> Hydrogenobyrinate (R05177, EC 5.4.99.61). Catalysed by precorrin-8X/cobalt-precorrin-8 methylmutase: cobH (BFN03_08210).
Step 10: Hydrogenobyrinate <=> Hydrogenobyrinate a,c diamide. Hydrogenobyrinate + 2 L-Glutamine + 2 ATP + 2 H2O <=> Hydrogenobyrinate a,c diamide + 2 Orthophosphate + 2 L-Glutamate + 2 ADP (R05224, EC 6.3.5.9). Catalysed by cobyrinic acid a,c-diamide synthase: BFN03_05915.
Step 11: Hydrogenobyrinate a,c diamide <=> Cob(II)yrinate a,c diamide. Hydrogenobyrinate a,c diamide + Cobalt ion + ATP + H2O <=> Cob(II)yrinate a,c diamide + Orthophosphate + ADP + H+ (R05227, EC 6.6.1.2). Catalysed by cobaltochelatase CobN: BFN03_08200.

## Reaction sequence 43 (genes listed for only part of it)
Step 1: 5-Phospho-alpha-D-ribose 1-diphosphate + L-Glutamine <=> 5-Phosphoribosylamine. 5-Phosphoribosylamine + Diphosphate + L-Glutamate <=> L-Glutamine + 5-Phospho-alpha-D-ribose 1-diphosphate + H2O (R01072, EC 2.4.2.14). Catalysed by amidophosphoribosyltransferase: BFN03_14290.
Step 2: 5-Phosphoribosylamine <=> 5'-Phosphoribosylglycinamide. Reaction R04144. No gene is listed for this step.
Step 3: 5'-Phosphoribosylglycinamide <=> 5'-Phosphoribosyl-N-formylglycinamide. 10-Formyltetrahydrofolate + 5'-Phosphoribosylglycinamide <=> Tetrahydrofolate + 5'-Phosphoribosyl-N-formylglycinamide (R04325, EC 2.1.2.2). Catalysed by phosphoribosylglycinamide formyltransferase 1: BFN03_01510.
Step 4: 5'-Phosphoribosyl-N-formylglycinamide <=> 2-(Formamido)-N1-(5'-phosphoribosyl)acetamidine. ATP + 5'-Phosphoribosyl-N-formylglycinamide + L-Glutamine + H2O <=> ADP + Orthophosphate + 2-(Formamido)-N1-(5'-phosphoribosyl)acetamidine + L-Glutamate (R04463, EC 6.3.5.3). Catalysed by phosphoribosylformylglycinamidine synthase subunit PurS: BFN03_14340; phosphoribosylformylglycinamidine synthase subunit PurQ / glutaminase: BFN03_14335.
Step 5: 2-(Formamido)-N1-(5'-phosphoribosyl)acetamidine <=> Aminoimidazole ribotide. ATP + 2-(Formamido)-N1-(5'-phosphoribosyl)acetamidine <=> ADP + Orthophosphate + Aminoimidazole ribotide (R04208, EC 6.3.3.1). Catalysed by phosphoribosylformylglycinamidine cyclo-ligase: BFN03_14285.
Step 6: Aminoimidazole ribotide <=> 5-Carboxyamino-1-(5-phospho-D-ribosyl)imidazole. ATP + Aminoimidazole ribotide + HCO3- <=> ADP + Orthophosphate + 5-Carboxyamino-1-(5-phospho-D-ribosyl)imidazole (R07404, EC 6.3.4.18). Catalysed by 5-(carboxyamino)imidazole ribonucleotide synthase: BFN03_04415.
Step 7: 5-Carboxyamino-1-(5-phospho-D-ribosyl)imidazole <=> 1-(5-Phospho-D-ribosyl)-5-amino-4-imidazolecarboxylate (R07405, EC 5.4.99.18). Catalysed by 5-(carboxyamino)imidazole ribonucleotide mutase: BFN03_04420.
Step 8: 1-(5-Phospho-D-ribosyl)-5-amino-4-imidazolecarboxylate <=> 1-(5'-Phosphoribosyl)-5-amino-4-(N-succinocarboxamide)-imidazole. ATP + 1-(5-Phospho-D-ribosyl)-5-amino-4-imidazolecarboxylate + L-Aspartate <=> ADP + Orthophosphate + 1-(5'-Phosphoribosyl)-5-amino-4-(N-succinocarboxamide)-imidazole (R04591, EC 6.3.2.6). Catalysed by phosphoribosylaminoimidazole-succinocarboxamide synthase: BFN03_14385.
Step 9: 1-(5'-Phosphoribosyl)-5-amino-4-(N-succinocarboxamide)-imidazole <=> 1-(5'-Phosphoribosyl)-5-amino-4-imidazolecarboxamide. 1-(5'-Phosphoribosyl)-5-amino-4-(N-succinocarboxamide)-imidazole <=> Fumarate + 1-(5'-Phosphoribosyl)-5-amino-4-imidazolecarboxamide (R04559, EC 4.3.2.2). Catalysed by adenylosuccinate lyase: BFN03_14445.
Step 10: 1-(5'-Phosphoribosyl)-5-amino-4-imidazolecarboxamide <=> 1-(5'-Phosphoribosyl)-5-formamido-4-imidazolecarboxamide. 10-Formyltetrahydrofolate + 1-(5'-Phosphoribosyl)-5-amino-4-imidazolecarboxamide <=> Tetrahydrofolate + 1-(5'-Phosphoribosyl)-5-formamido-4-imidazolecarboxamide (R04560, EC 2.1.2.3). Catalysed by phosphoribosylaminoimidazolecarboxamide formyltransferase / IMP cyclohydrolase: BFN03_01515.
Step 11: 1-(5'-Phosphoribosyl)-5-formamido-4-imidazolecarboxamide <=> IMP. IMP + H2O <=> 1-(5'-Phosphoribosyl)-5-formamido-4-imidazolecarboxamide (R01127, EC 3.5.4.10). Catalysed by phosphoribosylaminoimidazolecarboxamide formyltransferase / IMP cyclohydrolase: BFN03_01515.

## Reaction sequence 44 (genes listed for only part of it)
Step 1: Acetyl-CoA <=> Malonyl-CoA. ATP + Acetyl-CoA + HCO3- <=> ADP + Orthophosphate + Malonyl-CoA (R00742, EC 6.4.1.2). Catalysed by acetyl-CoA carboxylase biotin carboxyl carrier protein: BFN03_04625; acetyl-CoA/propionyl-CoA carboxylase carboxyl transferase subunit: BFN03_10200.
Step 2: Malonyl-CoA + Acyl-carrier protein <=> Malonyl-[acyl-carrier protein]. Malonyl-CoA + Acyl-carrier protein <=> CoA + Malonyl-[acyl-carrier protein] (R01626, EC 2.3.1.39). Catalysed by [acyl-carrier-protein] S-malonyltransferase: BFN03_10185.
Step 3: Long-chain acyl-CoA + Malonyl-[acyl-carrier protein] => Long-chain 3-oxoacyl-[acyl-carrier protein]. Long-chain acyl-CoA + Malonyl-[acyl-carrier protein] <=> Long-chain 3-oxoacyl-[acyl-carrier protein] + CoA + CO2 (R13257, EC 2.3.1.301). Catalysed by mycobacterial beta-ketoacyl-[acyl-carrier protein] synthase III: BFN03_00840.
Step 4: From the product of step 2: Long-chain acyl-[acyl-carrier protein] + Malonyl-[acyl-carrier protein] => Long-chain 3-oxoacyl-[acyl-carrier protein]. Long-chain acyl-[acyl-carrier protein] + Malonyl-[acyl-carrier protein] <=> Long-chain 3-oxoacyl-[acyl-carrier protein] + CO2 + Acyl-carrier protein (R13258, EC 2.3.1.293). Catalysed by meromycolic acid 3-oxoacyl-[acyl-carrier protein] synthase I: BFN03_10195.
Step 5: Long-chain 3-oxoacyl-[acyl-carrier protein] => Long-chain (3R)-3-hydroxyacyl-[acyl-carrier protein]. Long-chain (3R)-3-hydroxyacyl-[acyl-carrier protein] + NADP+ <=> Long-chain 3-oxoacyl-[acyl-carrier protein] + NADPH + H+ (R13259, EC 1.1.1.-). Catalysed by meromycolic acid 3-oxoacyl-[acyl-carrier protein] reductase: BFN03_07660.
Step 6: Long-chain (3R)-3-hydroxyacyl-[acyl-carrier protein] => Long-chain trans-2-enoyl-[acyl-carrier protein]. Reaction R13260. No gene is listed for this step.
Step 7: Long-chain trans-2-enoyl-[acyl-carrier protein] => Long-chain acyl-[acyl-carrier protein]. Long-chain acyl-[acyl-carrier protein] + NAD+ <=> Long-chain trans-2-enoyl-[acyl-carrier protein] + NADH + H+ (R13261, EC 1.3.1.118). Catalysed by meromycolic acid enoyl-[acyl-carrier protein] reductase: BFN03_07665.
Step 8: From the product of step 2: Very-long-chain acyl-[acyl-carrier protein] + Malonyl-[acyl-carrier protein] => Very-long-chain 3-oxoacyl-[acyl-carrier protein]. Very-long-chain acyl-[acyl-carrier protein] + Malonyl-[acyl-carrier protein] <=> Very-long-chain 3-oxoacyl-[acyl-carrier protein] + CO2 + Acyl-carrier protein (R13262, EC 2.3.1.293). Catalysed by meromycolic acid 3-oxoacyl-[acyl-carrier protein] synthase I: BFN03_10195.
Step 9: Very-long-chain 3-oxoacyl-[acyl-carrier protein] => Very-long-chain (3R)-3-hydroxyacyl-[acyl-carrier protein]. Very-long-chain (3R)-3-hydroxyacyl-[acyl-carrier protein] + NADP+ <=> Very-long-chain 3-oxoacyl-[acyl-carrier protein] + NADPH + H+ (R13263, EC 1.1.1.-). Catalysed by meromycolic acid 3-oxoacyl-[acyl-carrier protein] reductase: BFN03_07660.
Step 10: Very-long-chain (3R)-3-hydroxyacyl-[acyl-carrier protein] => Very-long-chain trans-2-enoyl-[acyl-carrier protein]. Reaction R13264. No gene is listed for this step.
Step 11: Very-long-chain trans-2-enoyl-[acyl-carrier protein] => Very-long-chain acyl-[acyl-carrier protein]. Very-long-chain acyl-[acyl-carrier protein] + NAD+ <=> Very-long-chain trans-2-enoyl-[acyl-carrier protein] + NADH + H+ (R13265, EC 1.3.1.118). Catalysed by meromycolic acid enoyl-[acyl-carrier protein] reductase: BFN03_07665.
Step 12: From the product of step 2: Ultra-long-chain mono-unsaturated acyl-[acyl-carrier protein] + Malonyl-[acyl-carrier protein] <=> Ultra-long-chain mono-unsaturated 3-oxo-fatty acyl-[acyl-carrier protein]. Ultra-long-chain mono-unsaturated acyl-[acyl-carrier protein] + Malonyl-[acyl-carrier protein] <=> Ultra-long-chain mono-unsaturated 3-oxo-fatty acyl-[acyl-carrier protein] + CO2 + Acyl-carrier protein (R13266, EC 2.3.1.293). Catalysed by meromycolic acid 3-oxoacyl-[acyl-carrier protein] synthase I: BFN03_10195.
Step 13: Ultra-long-chain mono-unsaturated 3-oxo-fatty acyl-[acyl-carrier protein] <=> Ultra-long-chain mono-unsaturated (3R)-3-hydroxyacyl-[acyl-carrier protein]. Ultra-long-chain mono-unsaturated (3R)-3-hydroxyacyl-[acyl-carrier protein] + NADP+ <=> Ultra-long-chain mono-unsaturated 3-oxo-fatty acyl-[acyl-carrier protein] + NADPH + H+ (R13267, EC 1.1.1.-). Catalysed by meromycolic acid 3-oxoacyl-[acyl-carrier protein] reductase: BFN03_07660.
Step 14: Ultra-long-chain mono-unsaturated (3R)-3-hydroxyacyl-[acyl-carrier protein] <=> Ultra-long-chain mono-unsaturated trans-2-enoyl-[acyl-carrier protein]. Reaction R13268. No gene is listed for this step.
Step 15: Ultra-long-chain mono-unsaturated trans-2-enoyl-[acyl-carrier protein] <=> Ultra-long-chain mono-unsaturated acyl-[acyl-carrier protein]. Ultra-long-chain mono-unsaturated acyl-[acyl-carrier protein] + NAD+ <=> Ultra-long-chain mono-unsaturated trans-2-enoyl-[acyl-carrier protein] + NADH + H+ (R13269, EC 1.3.1.118). Catalysed by meromycolic acid enoyl-[acyl-carrier protein] reductase: BFN03_07665.

## Reaction sequence 45 (genes listed for only part of it)
Step 1: Cob(II)yrinate a,c diamide <=> Adenosyl cobyrinate a,c diamide. 2 ATP + 2 Cob(II)yrinate a,c diamide + [Reduced NADPH---hemoprotein reductase] <=> 2 Triphosphate + 2 Adenosyl cobyrinate a,c diamide + [Oxidized NADPH---hemoprotein reductase] (R12184, EC 2.5.1.17). Catalysed by cob(I)alamin adenosyltransferase: BFN03_11160; cob(I)alamin adenosyltransferase: BFN03_05910.
Step 2: Adenosyl cobyrinate a,c diamide <=> Adenosyl cobyrinate hexaamide. Adenosyl cobyrinate a,c diamide + 4 L-Glutamine + 4 ATP + 4 H2O <=> Adenosyl cobyrinate hexaamide + 4 L-Glutamate + 4 Orthophosphate + 4 ADP (R05225, EC 6.3.5.10). Catalysed by adenosylcobyric acid synthase: BFN03_05870.
Step 3: Adenosyl cobyrinate hexaamide <=> Adenosyl cobinamide. ATP + Adenosyl cobyrinate hexaamide + (R)-1-Aminopropan-2-ol <=> ADP + Orthophosphate + Adenosyl cobinamide (R07302, EC 6.3.1.10). Catalysed by adenosylcobinamide-phosphate synthase: BFN03_10140.
Step 4: Adenosyl cobinamide <=> Adenosyl cobinamide phosphate. Adenosyl cobinamide + ATP <=> Adenosyl cobinamide phosphate + ADP (R05221, EC 2.7.1.156). Catalysed by adenosylcobinamide kinase / adenosylcobinamide-phosphate guanylyltransferase: BFN03_09920. Alternatively: Adenosyl cobinamide + GTP <=> Adenosyl cobinamide phosphate + GDP (R06558, EC 2.7.1.156). Catalysed by adenosylcobinamide kinase / adenosylcobinamide-phosphate guanylyltransferase: BFN03_09920.
  Alternative to steps 3-4: Adenosyl cobyrinate hexaamide <=> Adenosyl cobinamide phosphate. Adenosyl cobyrinate hexaamide + D-1-Aminopropan-2-ol O-phosphate + ATP <=> Adenosyl cobinamide phosphate + ADP + Orthophosphate (R06529, EC 6.3.1.10). Catalysed by adenosylcobinamide-phosphate synthase: BFN03_10140.
Step 5: Adenosyl cobinamide phosphate <=> Adenosine-GDP-cobinamide. Adenosyl cobinamide phosphate + GTP <=> Adenosine-GDP-cobinamide + Diphosphate (R05222, EC 2.7.7.62). Catalysed by adenosylcobinamide kinase / adenosylcobinamide-phosphate guanylyltransferase: BFN03_09920.
Step 6: New starting compound: Dimethylbenzimidazole <=> N1-(5-Phospho-alpha-D-ribosyl)-5,6-dimethylbenzimidazole. Reaction R04148. No gene is listed for this step.
Step 7: N1-(5-Phospho-alpha-D-ribosyl)-5,6-dimethylbenzimidazole <=> alpha-Ribazole. N1-(5-Phospho-alpha-D-ribosyl)-5,6-dimethylbenzimidazole + H2O <=> alpha-Ribazole + Orthophosphate (R04594, EC 3.1.3.73). Catalysed by ribonuclease H / adenosylcobalamin/alpha-ribazole phosphatase: BFN03_10105.
Step 8: Adenosine-GDP-cobinamide + alpha-Ribazole <=> Cobamide coenzyme. Cobamide coenzyme + GMP <=> Adenosine-GDP-cobinamide + alpha-Ribazole (R05223, EC 2.7.8.26). Catalysed by adenosylcobinamide-GDP ribazoletransferase: BFN03_09930.

## Reaction sequence 46 (genes listed for only part of it)
Step 1: GTP <=> 2,5-Diamino-6-(5-phospho-D-ribosylamino)pyrimidin-4(3H)-one. GTP + 4 H2O <=> Formate + 2,5-Diamino-6-(5-phospho-D-ribosylamino)pyrimidin-4(3H)-one + 2 Orthophosphate (R00425, EC 3.5.4.25). Catalysed by 3,4-dihydroxy 2-butanone 4-phosphate synthase / GTP cyclohydrolase II: BFN03_07395.
Step 2: 2,5-Diamino-6-(5-phospho-D-ribosylamino)pyrimidin-4(3H)-one <=> 5-Amino-6-(5'-phosphoribosylamino)uracil. 2,5-Diamino-6-(5-phospho-D-ribosylamino)pyrimidin-4(3H)-one + H2O <=> 5-Amino-6-(5'-phosphoribosylamino)uracil + Ammonia (R03459, EC 3.5.4.26). Catalysed by diaminohydroxyphosphoribosylaminopyrimidine deaminase / 5-amino-6-(5-phosphoribosylamino)uracil reductase: BFN03_07385.
Step 3: 5-Amino-6-(5'-phosphoribosylamino)uracil <=> 5-Amino-6-(5'-phospho-D-ribitylamino)uracil. 5-Amino-6-(5'-phospho-D-ribitylamino)uracil + NADP+ <=> 5-Amino-6-(5'-phosphoribosylamino)uracil + NADPH + H+ (R03458, EC 1.1.1.193). Catalysed by diaminohydroxyphosphoribosylaminopyrimidine deaminase / 5-amino-6-(5-phosphoribosylamino)uracil reductase: BFN03_07385.
Step 4: 5-Amino-6-(5'-phospho-D-ribitylamino)uracil <=> 5-Amino-6-(1-D-ribitylamino)uracil. Reaction R07280. No gene is listed for this step.
Step 5: New starting compound: D-Ribulose 5-phosphate <=> L-3,4-Dihydroxybutan-2-one 4-phosphate. D-Ribulose 5-phosphate <=> L-3,4-Dihydroxybutan-2-one 4-phosphate + Formate (R07281, EC 4.1.99.12). Catalysed by 3,4-dihydroxy 2-butanone 4-phosphate synthase / GTP cyclohydrolase II: BFN03_07395.
Step 6: 5-Amino-6-(1-D-ribitylamino)uracil + L-3,4-Dihydroxybutan-2-one 4-phosphate <=> 6,7-Dimethyl-8-(D-ribityl)lumazine. 5-Amino-6-(1-D-ribitylamino)uracil + L-3,4-Dihydroxybutan-2-one 4-phosphate <=> 6,7-Dimethyl-8-(D-ribityl)lumazine + 2 H2O + Orthophosphate (R04457, EC 2.5.1.78). Catalysed by 6,7-dimethyl-8-ribityllumazine synthase: BFN03_07400.
Step 7: 6,7-Dimethyl-8-(D-ribityl)lumazine <=> Riboflavin. 2 6,7-Dimethyl-8-(D-ribityl)lumazine <=> Riboflavin + 5-Amino-6-(1-D-ribitylamino)uracil (R00066, EC 2.5.1.9). Catalysed by riboflavin synthase: BFN03_07390.
Step 8: Riboflavin <=> FMN. ATP + Riboflavin <=> ADP + FMN (R00549, EC 2.7.1.26). Catalysed by riboflavin kinase / FMN adenylyltransferase: BFN03_06030.
Step 9: FMN <=> FAD. ATP + FMN <=> Diphosphate + FAD (R00161, EC 2.7.7.2). Catalysed by riboflavin kinase / FMN adenylyltransferase: BFN03_06030.

## Reaction sequence 47 (genes listed for only part of it)
Step 1: L-Leucine <=> 4-Methyl-2-oxopentanoate. L-Leucine + 2-Oxoglutarate <=> 4-Methyl-2-oxopentanoate + L-Glutamate (R01090, EC 2.6.1.42). Catalysed by branched-chain amino acid aminotransferase: BFN03_09935.
Step 2: 4-Methyl-2-oxopentanoate + Enzyme N6-(lipoyl)lysine => [Dihydrolipoyllysine-residue (2-methylpropanoyl)transferase] S-(3-methylbutanoyl)dihydrolipoyllysine. 4-Methyl-2-oxopentanoate + Thiamin diphosphate <=> 3-Methyl-1-hydroxybutyl-ThPP + CO2 (R07601, EC 1.2.4.4). Catalysed by 2-oxoisovalerate dehydrogenase E1 component subunit alpha: BFN03_11580, BFN03_19045; 2-oxoisovalerate dehydrogenase E1 component subunit beta: BFN03_11585, BFN03_19050; 2-oxoisovalerate dehydrogenase E1 component: BFN03_14865. Then: 3-Methyl-1-hydroxybutyl-ThPP + Enzyme N6-(lipoyl)lysine <=> [Dihydrolipoyllysine-residue (2-methylpropanoyl)transferase] S-(3-methylbutanoyl)dihydrolipoyllysine + Thiamin diphosphate (R07602, EC 1.2.4.4). Catalysed by 2-oxoisovalerate dehydrogenase E1 component subunit alpha: BFN03_11580, BFN03_19045; 2-oxoisovalerate dehydrogenase E1 component subunit beta: BFN03_11585, BFN03_19050; 2-oxoisovalerate dehydrogenase E1 component: BFN03_14865.
Step 3: [Dihydrolipoyllysine-residue (2-methylpropanoyl)transferase] S-(3-methylbutanoyl)dihydrolipoyllysine <=> 3-Methylbutanoyl-CoA + Enzyme N6-(dihydrolipoyl)lysine. 3-Methylbutanoyl-CoA + Enzyme N6-(dihydrolipoyl)lysine <=> CoA + [Dihydrolipoyllysine-residue (2-methylpropanoyl)transferase] S-(3-methylbutanoyl)dihydrolipoyllysine (R04097, EC 2.3.1.168). Catalysed by 2-oxoisovalerate dehydrogenase E2 component (dihydrolipoyl transacylase): BFN03_11590, BFN03_19055.
Step 4: Enzyme N6-(dihydrolipoyl)lysine <=> Enzyme N6-(lipoyl)lysine. Reaction R07618 (BFN03_13025, BFN03_19060), as in step 6 of reaction sequence 1.
Step 5: From the product of step 3: 3-Methylbutanoyl-CoA <=> 3-Methylcrotonyl-CoA. 3-Methylbutanoyl-CoA + FAD <=> 3-Methylcrotonyl-CoA + FADH2 (R04095, EC 1.3.8.4, 1.3.8.7). Catalysed by acyl-CoA dehydrogenase: BFN03_04855, BFN03_05945, BFN03_11340, BFN03_12155, BFN03_19630; isovaleryl-CoA dehydrogenase: BFN03_08185, BFN03_08190.
Step 6: 3-Methylcrotonyl-CoA <=> 3-Methylglutaconyl-CoA. ATP + 3-Methylcrotonyl-CoA + HCO3- <=> ADP + Orthophosphate + 3-Methylglutaconyl-CoA (R04138, EC 6.4.1.4). Catalysed by 3-methylcrotonyl-CoA carboxylase alpha subunit: BFN03_03350; 3-methylcrotonyl-CoA carboxylase beta subunit: BFN03_03345.
Step 7: 3-Methylglutaconyl-CoA <=> (S)-3-Hydroxy-3-methylglutaryl-CoA. Reaction R02085. No gene is listed for this step.
Step 8: (S)-3-Hydroxy-3-methylglutaryl-CoA <=> Acetoacetate. (S)-3-Hydroxy-3-methylglutaryl-CoA <=> Acetyl-CoA + Acetoacetate (R01360, EC 4.1.3.4). Catalysed by hydroxymethylglutaryl-CoA lyase: BFN03_14020.

## Reaction sequence 48 (genes listed for only part of it)
Step 1: L-Aspartate <=> 4-Phospho-L-aspartate. Reaction R00480. No gene is listed for this step.
Step 2: 4-Phospho-L-aspartate <=> L-Aspartate 4-semialdehyde. L-Aspartate 4-semialdehyde + Orthophosphate + NADP+ <=> 4-Phospho-L-aspartate + NADPH + H+ (R02291, EC 1.2.1.11). Catalysed by aspartate-semialdehyde dehydrogenase: BFN03_16255.
Step 3: L-Aspartate 4-semialdehyde <=> L-Homoserine. L-Homoserine + NAD+ <=> L-Aspartate 4-semialdehyde + NADH + H+ (R01773, EC 1.1.1.3). Catalysed by homoserine dehydrogenase: BFN03_11255. Alternatively: L-Homoserine + NADP+ <=> L-Aspartate 4-semialdehyde + NADPH + H+ (R01775, EC 1.1.1.3). Catalysed by homoserine dehydrogenase: BFN03_11255.
Step 4: L-Homoserine <=> O-Succinyl-L-homoserine. Succinyl-CoA + L-Homoserine <=> CoA + O-Succinyl-L-homoserine (R01777, EC 2.3.1.46). Catalysed by homoserine O-acetyltransferase/O-succinyltransferase: BFN03_03985.
Step 5: O-Succinyl-L-homoserine <=> L-Cystathionine. O-Succinyl-L-homoserine + L-Cysteine <=> L-Cystathionine + Succinate (R03260, EC 2.5.1.48). Catalysed by cystathionine gamma-synthase: BFN03_02105.
Step 6: From the product of step 3: L-Homoserine <=> O-Phospho-L-homoserine. ATP + L-Homoserine <=> ADP + O-Phospho-L-homoserine (R01771, EC 2.7.1.39). Catalysed by homoserine kinase: BFN03_11245.
Step 7: O-Phospho-L-homoserine <=> L-Cystathionine. Reaction R13363. No gene is listed for this step.
Step 8: L-Cystathionine <=> L-Homocysteine. Reaction R01286. No gene is listed for this step.
Step 9: L-Homocysteine <=> L-Methionine. 5-Methyltetrahydrofolate + L-Homocysteine <=> Tetrahydrofolate + L-Methionine (R00946, EC 2.1.1.13). Catalysed by 5-methyltetrahydrofolate--homocysteine methyltransferase: BFN03_08420. Alternatively: 5-Methyltetrahydropteroyltri-L-glutamate + L-Homocysteine <=> Tetrahydropteroyltri-L-glutamate + L-Methionine (R04405, EC 2.1.1.14). Catalysed by 5-methyltetrahydropteroyltriglutamate--homocysteine methyltransferase: BFN03_12940, BFN03_14010.

## Reaction sequence 49 (genes listed for only part of it)
Step 1: Phenylacetic acid <=> Phenylacetyl-CoA. Reaction R02539. No gene is listed for this step.
Step 2: Phenylacetyl-CoA <=> 2-(1,2-Epoxy-1,2-dihydrophenyl)acetyl-CoA. Phenylacetyl-CoA + Oxygen + NADPH + H+ <=> 2-(1,2-Epoxy-1,2-dihydrophenyl)acetyl-CoA + H2O + NADP+ (R09838, EC 1.14.13.149). Catalysed by ring-1,2-phenylacetyl-CoA epoxidase subunit PaaA: BFN03_19245; ring-1,2-phenylacetyl-CoA epoxidase subunit PaaB: BFN03_19250; ring-1,2-phenylacetyl-CoA epoxidase subunit PaaC: BFN03_19255; ring-1,2-phenylacetyl-CoA epoxidase subunit PaaD: BFN03_19260; ring-1,2-phenylacetyl-CoA epoxidase subunit PaaE: BFN03_19265.
Step 3: 2-(1,2-Epoxy-1,2-dihydrophenyl)acetyl-CoA <=> 2-Oxepin-2(3H)-ylideneacetyl-CoA (R09837, EC 5.3.3.18). Catalysed by 2-(1,2-epoxy-1,2-dihydrophenyl)acetyl-CoA isomerase: BFN03_19240.
Step 4: 2-Oxepin-2(3H)-ylideneacetyl-CoA <=> 3-Oxo-5,6-dehydrosuberyl-CoA semialdehyde. 2-Oxepin-2(3H)-ylideneacetyl-CoA + H2O <=> 3-Oxo-5,6-dehydrosuberyl-CoA semialdehyde (R09836, EC 3.3.2.12). Catalysed by oxepin-CoA hydrolase / 3-oxo-5,6-dehydrosuberyl-CoA semialdehyde dehydrogenase: BFN03_19225.
Step 5: 3-Oxo-5,6-dehydrosuberyl-CoA semialdehyde <=> 3-Oxo-5,6-dehydrosuberyl-CoA. 3-Oxo-5,6-dehydrosuberyl-CoA semialdehyde + NADP+ + H2O <=> 3-Oxo-5,6-dehydrosuberyl-CoA + NADPH + H+ (R09820, EC 1.2.1.91). Catalysed by oxepin-CoA hydrolase / 3-oxo-5,6-dehydrosuberyl-CoA semialdehyde dehydrogenase: BFN03_19225.
Step 6: 3-Oxo-5,6-dehydrosuberyl-CoA <=> 5-Carboxy-2-pentenoyl-CoA. 3-Oxo-5,6-dehydrosuberyl-CoA + CoA <=> 5-Carboxy-2-pentenoyl-CoA + Acetyl-CoA (R09839, EC 2.3.1.223). Catalysed by 2-(1,2-epoxy-1,2-dihydrophenyl)acetyl-CoA isomerase: BFN03_19240.
Step 7: 5-Carboxy-2-pentenoyl-CoA <=> (3S)-3-Hydroxyadipyl-CoA. 5-Carboxy-2-pentenoyl-CoA + H2O <=> (3S)-3-Hydroxyadipyl-CoA (R06942, EC 4.2.1.17). Catalysed by enoyl-CoA hydratase: BFN03_05195, BFN03_11435, BFN03_17005.
Step 8: (3S)-3-Hydroxyadipyl-CoA <=> 3-Oxoadipyl-CoA. (3S)-3-Hydroxyadipyl-CoA + NAD+ <=> 3-Oxoadipyl-CoA + NADH + H+ (R06941, EC 1.1.1.157). Catalysed by 3-hydroxybutyryl-CoA dehydrogenase: BFN03_00530, BFN03_12945, BFN03_13355, BFN03_19235.
Step 9: 3-Oxoadipyl-CoA <=> Succinyl-CoA. Succinyl-CoA + Acetyl-CoA <=> CoA + 3-Oxoadipyl-CoA (R00829, EC 2.3.1.16). Catalysed by acetyl-CoA acyltransferase: BFN03_06585.

## Reaction sequence 50 (genes listed for only part of it)
Step 1: Chorismate <=> Isochorismate. Reaction R01717. No gene is listed for this step.
Step 2: Isochorismate <=> 2-Succinyl-5-enolpyruvyl-6-hydroxy-3-cyclohexene-1-carboxylate. Isochorismate + 2-Oxoglutarate <=> 2-Succinyl-5-enolpyruvyl-6-hydroxy-3-cyclohexene-1-carboxylate + CO2 (R08165, EC 2.2.1.9). Catalysed by 2-succinyl-5-enolpyruvyl-6-hydroxy-3-cyclohexene-1-carboxylate synthase: BFN03_12405.
Step 3: 2-Succinyl-5-enolpyruvyl-6-hydroxy-3-cyclohexene-1-carboxylate <=> (1R,6R)-6-Hydroxy-2-succinylcyclohexa-2,4-diene-1-carboxylate. Reaction R08166. No gene is listed for this step.
Step 4: (1R,6R)-6-Hydroxy-2-succinylcyclohexa-2,4-diene-1-carboxylate <=> 2-Succinylbenzoate. 2-Succinylbenzoate + H2O <=> (1R,6R)-6-Hydroxy-2-succinylcyclohexa-2,4-diene-1-carboxylate (R04031, EC 4.2.1.113). Catalysed by o-succinylbenzoate synthase: BFN03_12420.
Step 5: 2-Succinylbenzoate <=> 2-Succinylbenzoyl-CoA. ATP + 2-Succinylbenzoate + CoA <=> AMP + Diphosphate + 2-Succinylbenzoyl-CoA (R04030, EC 6.2.1.26). Catalysed by o-succinylbenzoate---CoA ligase: BFN03_12520.
Step 6: 2-Succinylbenzoyl-CoA <=> 1,4-Dihydroxy-2-naphthoyl-CoA. 2-Succinylbenzoyl-CoA <=> 1,4-Dihydroxy-2-naphthoyl-CoA + H2O (R07263, EC 4.1.3.36). Catalysed by naphthoate synthase: BFN03_12430.
Step 7: 1,4-Dihydroxy-2-naphthoyl-CoA <=> 1,4-Dihydroxy-2-naphthoate. 1,4-Dihydroxy-2-naphthoyl-CoA + H2O <=> 1,4-Dihydroxy-2-naphthoate + CoA (R07262, EC 3.1.2.28). Catalysed by 1,4-dihydroxy-2-naphthoyl-CoA hydrolase: BFN03_07830.
Step 8: 1,4-Dihydroxy-2-naphthoate + all-trans-Polyprenyl diphosphate <=> Demethylmenaquinol. all-trans-Polyprenyl diphosphate + 1,4-Dihydroxy-2-naphthoate <=> Demethylmenaquinol + Diphosphate + CO2 (R10757, EC 2.5.1.74). Catalysed by 1,4-dihydroxy-2-naphthoate polyprenyltransferase: BFN03_12525.
Step 9: Demethylmenaquinol <=> Menaquinol. Demethylmenaquinol + S-Adenosyl-L-methionine <=> Menaquinol + S-Adenosyl-L-homocysteine (R09736, EC 2.1.1.163). Catalysed by demethylmenaquinone methyltransferase / 2-methoxy-6-polyprenyl-1,4-benzoquinol methylase: BFN03_12395.

## Reaction sequence 51 (genes listed for only part of it)
Step 1: L-Aspartate <=> 4-Phospho-L-aspartate. Reaction R00480. No gene is listed for this step.
Step 2: 4-Phospho-L-aspartate <=> L-Aspartate 4-semialdehyde. Reaction R02291 (BFN03_16255), as in step 2 of reaction sequence 48.

Name of this pathway: Metabolic pathways - Rhodococcus sp. WMMA185
KEGG pathway rhw01100
